One subsystem of Peptostreptococcus_stomatis_DSM_17678 (opencobra/cobratoolbox), a genome-scale metabolic model of Peptostreptococcus stomatis DSM 17678: 14 reactions and 9 genes.

reaction | equation | compartment | EC | gene rule | PMID
1-deoxy-D-xylulose 5-phosphate synthase | proton + pyruvate + Glyceraldehyde 3-phosphate -> carbon dioxide + 1-deoxy-D-xylulose 5-phosphate | cytosol | 2.2.1.7 | 596315.3.peg.149 | -
1-deoxy-D-xylulose reductoisomerase, reversible | proton + Nicotinamide adenine dinucleotide phosphate - reduced + 1-deoxy-D-xylulose 5-phosphate <-> Nicotinamide adenine dinucleotide phosphate + 2-C-methyl-D-erythritol 4-phosphate | cytosol | - | g.2602.peg.784 | -
2-C-methyl-D-erythritol 4-phosphate cytidylyltransferase | proton + CTP + 2-C-methyl-D-erythritol 4-phosphate -> Diphosphate + 4-(cytidine 5-diphospho)-2-C-methyl-D-erythritol | cytosol | 2.7.7.60 | g.2602.peg.1548 | -
4-(cytidine 5-diphospho)-2-C-methyl-D-erythritol kinase | ATP + 4-(cytidine 5-diphospho)-2-C-methyl-D-erythritol -> proton + ADP + 2-phospho-4-(cytidine 5-diphospho)-2-C-methyl-D-erythritol | cytosol | 2.7.1.148 | g.2602.peg.1652 | -
2-C-methyl-D-erythritol 2,4-cyclodiphosphate synthase | 2-phospho-4-(cytidine 5-diphospho)-2-C-methyl-D-erythritol -> CMP + 2-C-methyl-D-erythritol 2,4-cyclodiphosphate | cytosol | 4.6.1.12 | g.2602.peg.1246 | -
2C-methyl-D-erythritol 2,4 cyclodiphosphate dehydratase | Nicotinamide adenine dinucleotide - reduced + 2-C-methyl-D-erythritol 2,4-cyclodiphosphate -> Water + Nicotinamide adenine dinucleotide + 1-hydroxy-2-methyl-2-(E)-butenyl 4-diphosphate | cytosol | - | g.2602.peg.51 | -
1-hydroxy-2-methyl-2-(E)-butenyl 4-diphosphate reductase (dmpp) | proton + Nicotinamide adenine dinucleotide - reduced + 1-hydroxy-2-methyl-2-(E)-butenyl 4-diphosphate -> Water + Nicotinamide adenine dinucleotide + Dimethylallyl diphosphate | cytosol | 1.17.1.2 | g.2602.peg.1289 | -
4-hydroxy-3-methylbut-2-enyl diphosphate reductase (NADP), reversible | proton + Nicotinamide adenine dinucleotide phosphate - reduced + 1-hydroxy-2-methyl-2-(E)-butenyl 4-diphosphate <-> Water + Nicotinamide adenine dinucleotide phosphate + Dimethylallyl diphosphate | cytosol | - | g.2602.peg.1289 | -
1-hydroxy-2-methyl-2-(E)-butenyl 4-diphosphate reductase (ipdp) | proton + Nicotinamide adenine dinucleotide - reduced + 1-hydroxy-2-methyl-2-(E)-butenyl 4-diphosphate -> Water + Nicotinamide adenine dinucleotide + Isopentenyl diphosphate | cytosol | 1.17.1.2 | g.2602.peg.1289 | -
geranylgeranyltranstransferase | Isopentenyl diphosphate + 2-trans,6-trans,10-trans-geranylgeranyl diphosphate(3-) -> Diphosphate + all-trans-Pentaprenyl diphosphate | cytosol | 2.5.1.81 | g.2602.peg.627 or g.2602.peg.9 | -
trans-pentaprenyltranstransferase | Isopentenyl diphosphate + all-trans-Pentaprenyl diphosphate -> Diphosphate + all-trans-Hexaprenyl diphosphate | cytosol | 2.5.1.- | g.2602.peg.627 or g.2602.peg.9 | -
trans-hexaprenyltranstransferase | Isopentenyl diphosphate + all-trans-Hexaprenyl diphosphate -> Diphosphate + all-trans-Heptaprenyl diphosphate | cytosol | 2.5.1.- | g.2602.peg.627 or (unknown gene and g.2602.peg.9) | -
all-trans-Heptaprenyltransferase | Isopentenyl diphosphate + all-trans-Heptaprenyl diphosphate -> Diphosphate + all-trans-Octaprenyl diphosphate | cytosol | - | g.2602.peg.627 | -
isopentenyl-diphosphateNAD(P)+ oxidoreductase | proton + Nicotinamide adenine dinucleotide phosphate - reduced + 1-hydroxy-2-methyl-2-(E)-butenyl 4-diphosphate -> Water + Nicotinamide adenine dinucleotide phosphate + Isopentenyl diphosphate | cytosol | - | g.2602.peg.1289 | -

Genes: g.2602.peg.1652, g.2602.peg.1289, g.2602.peg.784, 596315.3.peg.149, g.2602.peg.627, g.2602.peg.9, g.2602.peg.51, g.2602.peg.1246, g.2602.peg.1548

Subsystem: Terpenoid backbone biosynthesis